Model Exported from COBRA Toolbox (emilpaulitz/PCM): MetaCyc:myo-inositol biosynthesis
Organism: an organism or community that the file does not name
3 reactions and 2 genes.

1. 1D-myo-inositol-3-phosphate lyase (isomerizing), EC 5.5.1.4
   D-Glucose 6-phosphate + 0.44804 prot_standard → 1D-myo-Inositol 3-phosphate  (chloroplast)
   Rhea 10716, 10717; KEGG R07324; MetaNetX MNXR195410

2. 1D-myo-inositol 3-phosphate phosphohydrolase, EC 3.1.3.25
   H2O, water + 1D-myo-Inositol 3-phosphate + 0.0419206 prot_Q94F00 → Orthophosphate + 2 H+, proton + myo-Inositol  (chloroplast)
   Genes: At1g31190
   Rhea 30739, 30740; KEGG R01187; MetaNetX MNXR195409
   Note: Imported from aragem model, gpr from Uniprot

3. 1D-myo-inositol 3-phosphate phosphohydrolase, EC 3.1.3.25
   H2O, water + 1D-myo-Inositol 3-phosphate + 0.03963 prot_Q6NPM8 → Orthophosphate + 2 H+, proton + myo-Inositol  (chloroplast)
   Genes: At4g39120
   Rhea 30739, 30740; KEGG R01187; MetaNetX MNXR195409
   Note: Imported from aragem model, gpr from Uniprot